Citrate cycle (TCA cycle) in Isosphaera pallida ATCC 43644
Subsystem of KBase model GCF_000186345.1, a genome-scale metabolic model of Isosphaera pallida ATCC 43644. It holds 12 reactions and 12 genes.
The model file names no subsystems; reactions are grouped by the subsystem or pathway that their identifiers have in BiGG, VMH, KEGG or MetaCyc, so a group may be only a fragment of its pathway.

reaction | equation | compartment | EC | gene rule | PMID
(S)-malate:NAD+ oxidoreductase | NAD + L-Malate <-> NADH + Oxaloacetate + H+ | cytosol | 1.1.1.299, 1.1.1.37 | ISOP_RS16280 and ISOP_RS03920 | -
acetyl-CoA:oxaloacetate C-acetyltransferase (thioester-hydrolysing) | H2O + Acetyl-CoA + Oxaloacetate -> CoA + H+ + Citrate | cytosol | 2.3.3.1, 2.3.3.16, 2.3.3.3 | ISOP_RS10345 | -
citrate hydro-lyase (cis-aconitate-forming) | Citrate <-> H2O + cis-Aconitate | cytosol | 4.2.1.3, 4.2.1.4 | ISOP_RS04455 | -
isocitrate hydro-lyase (cis-aconitate-forming) | Isocitrate <-> H2O + cis-Aconitate | cytosol | 4.2.1.3 | ISOP_RS04455 | -
Succinate:CoA ligase (ADP-forming) | ATP + CoA + Succinate <-> ADP + Phosphate + Succinyl-CoA | cytosol | 6.2.1.5 | ISOP_RS09035 and ISOP_RS09040 | -
succinyl-CoA:enzyme N6-(dihydrolipoyl)lysine S-succinyltransferase | Succinyl-CoA + Dihydrolipoamide <-> CoA + S-Succinyldihydrolipoamide | cytosol | 2.3.1.61 | ISOP_RS00230 | -
3-Carboxy-1-hydroxypropyl-ThPP:lipoamde | Lipoamide + 3-Carboxy-1-hydroxypropyl-ThPP <-> TPP + S-Succinyldihydrolipoamide | cytosol | 1.2.4.2 | ISOP_RS00220 | -
2-Oxoglutarate:Thiamin diphosphate 2-oxidoreductase(decarboxylating | 2-Oxoglutarate + TPP + H+ -> CO2 + 3-Carboxy-1-hydroxypropyl-ThPP | cytosol | 1.2.4.2 | ISOP_RS00220 | -
Isocitrate:NAD+ oxidoreductase (decarboxylating) | NAD + Isocitrate -> NADH + CO2 + 2-Oxoglutarate | cytosol | 1.1.1.286, 1.1.1.41 | ISOP_RS06805 and ISOP_RS04310 | -
(S)-malate hydro-lyase (fumarate-forming) | L-Malate <-> H2O + Fumarate | cytosol | 4.2.1.2 | ISOP_RS13935 | -
Isocitrate:NADP+ oxidoreductase (decarboxylating) | NADP + Isocitrate <-> NADPH + H+ + Oxalosuccinate | cytosol | 1.1.1.42 | ISOP_RS15135 | -
oxalosuccinate carboxy-lyase (2-oxoglutarate-forming) | H+ + Oxalosuccinate -> CO2 + 2-Oxoglutarate | cytosol | 1.1.1.42, 4.1.1.- | ISOP_RS15135 | -